AGORA2 Streptococcus pneumoniae GA16242: Glycolysis/gluconeogenesis
Organism: Streptococcus pneumoniae GA16242
30 reactions and 29 genes.

1. 6-phospho-beta-glucosidase, EC 3.2.1.86
   H2O + Salicin 6-phosphate => 2-(Hydroxymethyl)phenol + D-Glucose 6-phosphate  (cytosol)
   Genes: SPAR39_RS04625 or SPAR39_RS05870 or SPAR39_RS06550

2. alpha-D-Glucose 6-phosphate ketol-isomerase, EC 5.3.1.9
   D-Glucose 6-phosphate <=> beta-D-glucose 6-phosphate  (cytosol)
   Genes: SPAR39_RS12855

3. beta-D-Glucose 6-phosphate ketol-isomerase, EC 5.3.1.9
   beta-D-glucose 6-phosphate <=> D-Fructose 6-phosphate  (cytosol)
   Genes: SPAR39_RS12855

4. Phosphofructokinase, EC 2.7.1.11
   ATP + D-Fructose 6-phosphate => ADP + D-Fructose 1,6-bisphosphate + H+  (cytosol)
   Genes: 760780.3.886_22.peg

5. Fructose-Bisphosphate Aldolase, EC 4.1.2.13
   D-Fructose 1,6-bisphosphate <=> Dihydroxyacetone phosphate + Glyceraldehyde 3-phosphate  (cytosol)
   Genes: 760780.3.600_5.peg

6. Triose-Phosphate Isomerase, EC 5.3.1.1
   Dihydroxyacetone phosphate <=> Glyceraldehyde 3-phosphate  (cytosol)
   Genes: 760780.3.1511_45.peg

7. glyceraldehyde-3-phosphate dehydrogenase (NADP+) irreversible
   Glyceraldehyde 3-phosphate + H2O + NADP+ => 3-Phospho-D-glycerate + 2 H+ + NADPH  (cytosol)
   Genes: SPAR39_RS08285

8. Phosphoglycerate Kinase, EC 2.7.2.3
   3-Phospho-D-glycerate + ATP <=> 3-Phospho-D-glyceroyl phosphate + ADP  (cytosol)
   Genes: 760780.3.508_30.peg

9. Glyceraldehyde-3-Phosphate Dehydrogenase, EC 1.2.1.12, 1.2.1.59
   Glyceraldehyde 3-phosphate + NAD+ + phosphate <=> 3-Phospho-D-glyceroyl phosphate + H+ + NADH  (cytosol)

10. D-Glyceraldehyde-3-phosphate:NADP+ oxidoreductase(phosphorylating), EC 1.2.1.13, 1.2.1.59
   Glyceraldehyde 3-phosphate + NADP+ + phosphate <=> 3-Phospho-D-glyceroyl phosphate + H+ + NADPH  (cytosol)
   Genes: 760780.3.1086_12.peg

11. Phosphoglycerate Mutase, EC 5.4.2.1, 5.4.2.11, 5.4.2.12
   D-Glycerate 2-phosphate <=> 3-Phospho-D-glycerate  (cytosol)
   Genes: 760780.3.1595_33.peg

12. Glucose-6-Phosphate Isomerase, EC 5.3.1.9
   D-Glucose 6-phosphate <=> D-Fructose 6-phosphate  (cytosol)
   Genes: 760780.3.1991_27.peg

13. Phosphoglucomutase, EC 5.4.2.2, 5.4.2.5, 5.4.2.8
   D-Glucose 1-phosphate <=> D-Glucose 6-phosphate  (cytosol)
   Genes: SPAR39_RS09905

14. Salicin 6 phosphate glucohydrolase, EC 3.2.1.86
   H2O + Salicin 6-phosphate => 2-(Hydroxymethyl)phenol + beta-D-glucose 6-phosphate  (cytosol)
   Genes: SPAR39_RS06550 or SPAR39_RS05870 or SPAR39_RS04625

15. Arbutin 6-phosphate glucohydrolase, EC 3.2.1.86
   Arbutin 6-phosphate + H2O => D-Glucose 6-phosphate + Hydroquinone  (cytosol)
   Genes: SPAR39_RS05870 or SPAR39_RS04625 or SPAR39_RS06550

16. Arbutin 6-phosphate glucohydrolase, EC 3.2.1.86
   Arbutin 6-phosphate + H2O => beta-D-glucose 6-phosphate + Hydroquinone  (cytosol)
   Genes: SPAR39_RS05870 or SPAR39_RS04625 or SPAR39_RS06550

17. Acetyl Coenzyme A Synthetase, EC 6.2.1.1
   Acetate + ATP + CoA => Acetyl-CoA + AMP + Diphosphate  (cytosol)

18. pyruvate dehydrogenase (dihydrolipoamide) reversible, EC 2.3.1.12
   S-Acetyldihydrolipoamide + CoA <=> Acetyl-CoA + dihydrolipoamide  (cytosol)
   Genes: SPAR39_RS08390

19. pyruvate dehydrogenase (dihydrolipoamide dehydrogenase), EC 1.8.1.4
   dihydrolipoamide + NAD+ => H+ + lipoamide + NADH  (cytosol)
   Genes: SPAR39_RS08385 or SPAR39_RS10350

20. alcohol dehydrogenase (ethanol), EC 1.1.1.1, 1.1.1.71
   Ethanol + NAD+ <=> Acetaldehyde + H+ + NADH  (cytosol)
   Genes: SPAR39_RS12555 or SPAR39_RS04565 or SPAR39_RS11585

21. 6-phospho-beta-glucosidase, EC 3.2.1.86
   6-Phospho-beta-D-glucosyl-(1,4)-D-glucose + H2O => D-Glucose 6-phosphate + D-glucose  (cytosol)
   Genes: SPAR39_RS05870 or SPAR39_RS04625 or SPAR39_RS06550

22. aldose 1-epimerase (glucose), reversible, EC 5.1.3.3
   beta D-glucose <=> D-glucose  (cytosol)
   Genes: SPAR39_RS03590

23. Hexokinase (D-Glucose:ATP), EC 2.7.1.1, 2.7.1.2
   ATP + D-glucose => ADP + D-Glucose 6-phosphate + H+  (cytosol)
   Genes: SPAR39_RS06270

24. Enolase, EC 4.2.1.11
   D-Glycerate 2-phosphate <=> H2O + Phosphoenolpyruvate  (cytosol)
   Genes: 760780.3.1094_3.peg

25. Pyruvate Kinase, EC 2.7.1.40
   ADP + H+ + Phosphoenolpyruvate => ATP + Pyruvate  (cytosol)
   Genes: 760780.3.887_36.peg

26. L-Lactate Dehydrogenase, EC 1.1.1.27
   L-lactate + NAD+ <=> H+ + NADH + Pyruvate  (cytosol)
   Genes: SPAR39_RS08640

27. fructose-1-phosphate kinase, EC 2.7.1.56
   ATP + D-Fructose 1-phosphate => ADP + D-Fructose 1,6-bisphosphate + H+  (cytosol)
   Genes: SPAR39_RS08510 and SPAR39_RS07225

28. glucose-1-phosphate adenylyltransferase, EC 2.7.7.27
   ATP + D-Glucose 1-phosphate + H+ => ADP alpha-D-glucoside(2-) + Diphosphate  (cytosol)
   Genes: SPAR39_RS08300 and SPAR39_RS08295

29. ATPD-glucose 6-phosphotransferase, EC 2.7.1.1
   ATP + beta D-glucose => ADP + beta-D-glucose 6-phosphate + H+  (cytosol)
   Genes: SPAR39_RS06270

30. Phosphofructokinase, EC 2.7.1.11
   ATP + D-Tagatose 6-phosphate => ADP + H+ + D-Tagatose 1,6-biphosphate  (cytosol)
   Genes: (SPAR39_RS08510 and SPAR39_RS07225) or SPAR39_RS07325

Genes: SPAR39_RS04625, SPAR39_RS05870, SPAR39_RS06550, SPAR39_RS12555, SPAR39_RS04565, SPAR39_RS11585, SPAR39_RS08285, 760780.3.1094_3.peg, 760780.3.600_5.peg, SPAR39_RS08510, SPAR39_RS07225, SPAR39_RS12855, SPAR39_RS03590, 760780.3.1086_12.peg, SPAR39_RS08300, SPAR39_RS08295, SPAR39_RS06270, SPAR39_RS08640, SPAR39_RS08390, SPAR39_RS08385, SPAR39_RS10350, 760780.3.886_22.peg, SPAR39_RS07325, 760780.3.1991_27.peg, 760780.3.508_30.peg, 760780.3.1595_33.peg, SPAR39_RS09905, 760780.3.887_36.peg, 760780.3.1511_45.peg